2702.451 (emmamglass/bacterialvaginosis_interactions): Streptomycin biosynthesis
Organism: Gardnerella vaginalis
3 reactions and 3 genes.
The model file names no subsystems; reactions are grouped by the subsystem or pathway that their identifiers have in BiGG, VMH, KEGG or MetaCyc, so a group may be only a fragment of its pathway.
Gene identifiers with a prefix, such as gva:HMPREF0424_1177, appear to be sequence matches in KEGG and can belong to other species.

reaction | equation | compartment | EC | gene rule | PMID
rxn33182_c: Dtdp-Glucose 4,6-Dehydratase | dTDPglucose -> dTDP-4-oxo-6-deoxy-D-glucose + H2O | cytosol | 4.2.1.46 | gva:HMPREF0424_1177 | -
rxn38174_c: 1D-myo-inositol-3-phosphate lyase (isomerizing) | 6-O-phosphonato-alpha-D-glucopyranose -> Inositol 3-phosphate | cytosol | 5.5.1.4 | gva:HMPREF0424_1276 | -
rxn28001_c: Myo-Inositol-1(Or 4)-Monophosphatase | Inositol 3-phosphate + H2O -> Phosphate + L-Inositol | cytosol | 3.1.3.25 | gva:HMPREF0424_0896 | -